v1 (niazchebuet/mazie_CH): Nitrogen metabolism (part 1 of 2)
Organism: Zea mays
28 reactions and 28 genes.
The model file names no subsystems; reactions are grouped by the subsystem or pathway that their identifiers have in BiGG, VMH, KEGG or MetaCyc, so a group may be only a fragment of its pathway.

1. ethylnitronate oxygen 2-oxidoreductase (nitrite-forming)
   Oxygen + FMNH2 + Ethylnitronate <-> H2O + Acetald + FMN + Nitrite  ( Bundle sheath cytosol)
   Genes: LOC100191301 [GRMZM2G048616]

2. ethylnitronate oxygen 2-oxidoreductase (nitrite-forming)
   Oxygen + FMNH2 + Ethylnitronate <-> H2O + Acetald + FMN + Nitrite  ( Mesophyll cytosol)
   Genes: LOC100191301 [GRMZM2G048616]

3. carbonate hydro-lyase (carbon-dioxide-forming)|carbonic acid hydro-lyase
   Carbonic Acid <-> H2O + CO2  ( Mesophyll cytosol)
   Genes: LOC100282652 [GRMZM2G113191] or LOC100384578 [GRMZM2G113165] or LOC100275493 [GRMZM2G121878] or LOC100283312 [GRMZM2G145101] or LOC100384165 [GRMZM2G164182] or LOC100280638 [GRMZM2G087259] or GRMZM2G348512 or LOC100279972 [GRMZM2G009633] or LOC103634649 [GRMZM2G140885] or LOC100382491 [GRMZM2G094165] or LOC100382844 [GRMZM2G037177] or LOC100217184 [GRMZM2G046924] or LOC100274185 [GRMZM5G807267] or LOC100272575 [GRMZM2G024495] or LOC100193864 [GRMZM2G088208] or LOC100272439 [GRMZM2G414528]

4. Nitrile aminohydrolase
   2 H2O + Nitrile <-> Carboxylate + Ammonia  ( Bundle sheath plastid)
   Genes: LOC542093 [GRMZM2G111225]

5. Nitrile aminohydrolase
   2 H2O + Nitrile <-> Ammonia + Carboxylate  ( Mesophyll plastid)
   Genes: LOC542093 [GRMZM2G111225]

6. Ammonia ferredoxin oxidoreductase
   6 H+ + 6 Reduced Ferredoxin + Nitrite -> 2 H2O + 6 Oxidized Ferredoxin + Ammonia  ( Bundle sheath plastid)
   Genes: LOC542264 [GRMZM2G079381]

7. Ammonia ferredoxin oxidoreductase
   6 H+ + 6 Reduced Ferredoxin + Nitrite -> 2 H2O + Ammonia + 6 Oxidized Ferredoxin  ( Mesophyll plastid)
   Genes: LOC542264 [GRMZM2G079381]

8. nitrite NAD+ oxidoreductase|NADH nitrate oxidoreductase
   H2O + NAD + Nitrite <-> H+ + NADH + Nitrate  ( Bundle sheath plastid)
   Genes: LOC103643134 [GRMZM2G076723]

9. nitrite NAD+ oxidoreductase|NADH nitrate oxidoreductase
   H2O + NAD + Nitrite <-> NADH + H+ + Nitrate  ( Mesophyll plastid)
   Genes: LOC103643134 [GRMZM2G076723]

10. reduced ferredoxin dinitrogen oxidoreductase (ATP-hydrolysing)
   16 H2O + 16 ATP + 8 H+ + 8 Reduced Ferredoxin + Nitrogen -> 16 ADP + 16 Orthophosphate + 2 Ammonia + 8 Oxidized Ferredoxin + Hydrogen  ( Mesophyll cytosol)
   Genes: GRMZM2G475884 or LOC100280500 [GRMZM2G122999] or GRMZM2G475884 or LOC100191465 [GRMZM2G159161] or GRMZM2G475884 or GRMZM2G040664 or GRMZM2G475884 or LOC100274286 [GRMZM2G344993] or GRMZM2G475884 or LOC103630119 [GRMZM2G316030] or GRMZM2G475884 or GRMZM2G026926 or LOC100280500 [GRMZM2G122999] or LOC100191465 [GRMZM2G159161] or LOC100280500 [GRMZM2G122999] or GRMZM2G040664 or LOC100280500 [GRMZM2G122999] or LOC100274286 [GRMZM2G344993] or LOC100280500 [GRMZM2G122999] or LOC103630119 [GRMZM2G316030] or LOC100280500 [GRMZM2G122999] or GRMZM2G026926 or LOC100191465 [GRMZM2G159161] or GRMZM2G040664 or LOC100191465 [GRMZM2G159161] or LOC100274286 [GRMZM2G344993] or LOC100191465 [GRMZM2G159161] or LOC103630119 [GRMZM2G316030] or LOC100191465 [GRMZM2G159161] or GRMZM2G026926 or GRMZM2G040664 or LOC100274286 [GRMZM2G344993] or GRMZM2G040664 or LOC103630119 [GRMZM2G316030] or GRMZM2G040664 or GRMZM2G026926 or LOC100274286 [GRMZM2G344993] or LOC103630119 [GRMZM2G316030] or LOC100274286 [GRMZM2G344993] or GRMZM2G026926 or LOC103630119 [GRMZM2G316030] or GRMZM2G026926

11. carbonate hydro-lyase (carbon-dioxide-forming)
   H2O + CO2 -> H+ + HCO3  ( Bundle sheath cytosol)
   Genes: LOC100279972 [GRMZM2G009633] or LOC103634649 [GRMZM2G140885] or LOC100279972 [GRMZM2G009633] or LOC100382491 [GRMZM2G094165] or LOC100279972 [GRMZM2G009633] or LOC100283312 [GRMZM2G145101] or LOC100279972 [GRMZM2G009633] or LOC100382844 [GRMZM2G037177] or LOC100279972 [GRMZM2G009633] or LOC100280638 [GRMZM2G087259] or LOC100279972 [GRMZM2G009633] or LOC100384165 [GRMZM2G164182] or LOC100279972 [GRMZM2G009633] or LOC100217184 [GRMZM2G046924] or LOC100279972 [GRMZM2G009633] or GRMZM2G348512 or LOC100279972 [GRMZM2G009633] or LOC100275493 [GRMZM2G121878] or LOC100279972 [GRMZM2G009633] or LOC100274185 [GRMZM5G807267] or LOC100279972 [GRMZM2G009633] or LOC100272575 [GRMZM2G024495] or LOC100279972 [GRMZM2G009633] or LOC100193864 [GRMZM2G088208] or LOC100279972 [GRMZM2G009633] or LOC100272439 [GRMZM2G414528] or LOC100279972 [GRMZM2G009633] or LOC100384578 [GRMZM2G113165] or LOC100279972 [GRMZM2G009633] or LOC100282652 [GRMZM2G113191] or LOC103634649 [GRMZM2G140885] or LOC100382491 [GRMZM2G094165] or LOC103634649 [GRMZM2G140885] or LOC100283312 [GRMZM2G145101] or LOC103634649 [GRMZM2G140885] or LOC100382844 [GRMZM2G037177] or LOC103634649 [GRMZM2G140885] or LOC100280638 [GRMZM2G087259] or LOC103634649 [GRMZM2G140885] or LOC100384165 [GRMZM2G164182] or LOC103634649 [GRMZM2G140885] or LOC100217184 [GRMZM2G046924] or LOC103634649 [GRMZM2G140885] or GRMZM2G348512 or LOC103634649 [GRMZM2G140885] or LOC100275493 [GRMZM2G121878] or LOC103634649 [GRMZM2G140885] or LOC100274185 [GRMZM5G807267] or LOC103634649 [GRMZM2G140885] or LOC100272575 [GRMZM2G024495] or LOC103634649 [GRMZM2G140885] or LOC100193864 [GRMZM2G088208] or LOC103634649 [GRMZM2G140885] or LOC100272439 [GRMZM2G414528] or LOC103634649 [GRMZM2G140885] or LOC100384578 [GRMZM2G113165] or LOC103634649 [GRMZM2G140885] or LOC100282652 [GRMZM2G113191] or LOC100382491 [GRMZM2G094165] or LOC100283312 [GRMZM2G145101] or LOC100382491 [GRMZM2G094165] or LOC100382844 [GRMZM2G037177] or LOC100382491 [GRMZM2G094165] or LOC100280638 [GRMZM2G087259] or LOC100382491 [GRMZM2G094165] or LOC100384165 [GRMZM2G164182] or LOC100382491 [GRMZM2G094165] or LOC100217184 [GRMZM2G046924] or LOC100382491 [GRMZM2G094165] or GRMZM2G348512 or LOC100382491 [GRMZM2G094165] or LOC100275493 [GRMZM2G121878] or LOC100382491 [GRMZM2G094165] or LOC100274185 [GRMZM5G807267] or LOC100382491 [GRMZM2G094165] or LOC100272575 [GRMZM2G024495] or LOC100382491 [GRMZM2G094165] or LOC100193864 [GRMZM2G088208] or LOC100382491 [GRMZM2G094165] or LOC100272439 [GRMZM2G414528] or LOC100382491 [GRMZM2G094165] or LOC100384578 [GRMZM2G113165] or LOC100382491 [GRMZM2G094165] or LOC100282652 [GRMZM2G113191] or LOC100283312 [GRMZM2G145101] or LOC100382844 [GRMZM2G037177] or LOC100283312 [GRMZM2G145101] or LOC100280638 [GRMZM2G087259] or LOC100283312 [GRMZM2G145101] or LOC100384165 [GRMZM2G164182] or LOC100283312 [GRMZM2G145101] or LOC100217184 [GRMZM2G046924] or LOC100283312 [GRMZM2G145101] or GRMZM2G348512 or LOC100283312 [GRMZM2G145101] or LOC100275493 [GRMZM2G121878] or LOC100283312 [GRMZM2G145101] or LOC100274185 [GRMZM5G807267] or LOC100283312 [GRMZM2G145101] or LOC100272575 [GRMZM2G024495] or LOC100283312 [GRMZM2G145101] or LOC100193864 [GRMZM2G088208] or LOC100283312 [GRMZM2G145101] or LOC100272439 [GRMZM2G414528] or LOC100283312 [GRMZM2G145101] or LOC100384578 [GRMZM2G113165] or LOC100283312 [GRMZM2G145101] or LOC100282652 [GRMZM2G113191] or LOC100382844 [GRMZM2G037177] or LOC100280638 [GRMZM2G087259] or LOC100382844 [GRMZM2G037177] or LOC100384165 [GRMZM2G164182] or LOC100382844 [GRMZM2G037177] or LOC100217184 [GRMZM2G046924] or LOC100382844 [GRMZM2G037177] or GRMZM2G348512 or LOC100382844 [GRMZM2G037177] or LOC100275493 [GRMZM2G121878] or LOC100382844 [GRMZM2G037177] or LOC100274185 [GRMZM5G807267] or LOC100382844 [GRMZM2G037177] or LOC100272575 [GRMZM2G024495] or LOC100382844 [GRMZM2G037177] or LOC100193864 [GRMZM2G088208] or LOC100382844 [GRMZM2G037177] or LOC100272439 [GRMZM2G414528] or LOC100382844 [GRMZM2G037177] or LOC100384578 [GRMZM2G113165] or LOC100382844 [GRMZM2G037177] or LOC100282652 [GRMZM2G113191] or LOC100280638 [GRMZM2G087259] or LOC100384165 [GRMZM2G164182] or LOC100280638 [GRMZM2G087259] or LOC100217184 [GRMZM2G046924] or LOC100280638 [GRMZM2G087259] or GRMZM2G348512 or LOC100280638 [GRMZM2G087259] or LOC100275493 [GRMZM2G121878] or LOC100280638 [GRMZM2G087259] or LOC100274185 [GRMZM5G807267] or LOC100280638 [GRMZM2G087259] or LOC100272575 [GRMZM2G024495] or LOC100280638 [GRMZM2G087259] or LOC100193864 [GRMZM2G088208] or LOC100280638 [GRMZM2G087259] or LOC100272439 [GRMZM2G414528] or LOC100280638 [GRMZM2G087259] or LOC100384578 [GRMZM2G113165] or LOC100280638 [GRMZM2G087259] or LOC100282652 [GRMZM2G113191] or LOC100384165 [GRMZM2G164182] or LOC100217184 [GRMZM2G046924] or LOC100384165 [GRMZM2G164182] or GRMZM2G348512 or LOC100384165 [GRMZM2G164182] or LOC100275493 [GRMZM2G121878] or LOC100384165 [GRMZM2G164182] or LOC100274185 [GRMZM5G807267] or LOC100384165 [GRMZM2G164182] or LOC100272575 [GRMZM2G024495] or LOC100384165 [GRMZM2G164182] or LOC100193864 [GRMZM2G088208] or LOC100384165 [GRMZM2G164182] or LOC100272439 [GRMZM2G414528] or LOC100384165 [GRMZM2G164182] or LOC100384578 [GRMZM2G113165] or LOC100384165 [GRMZM2G164182] or LOC100282652 [GRMZM2G113191] or LOC100217184 [GRMZM2G046924] or GRMZM2G348512 or LOC100217184 [GRMZM2G046924] or LOC100275493 [GRMZM2G121878] or LOC100217184 [GRMZM2G046924] or LOC100274185 [GRMZM5G807267] or LOC100217184 [GRMZM2G046924] or LOC100272575 [GRMZM2G024495] or LOC100217184 [GRMZM2G046924] or LOC100193864 [GRMZM2G088208] or LOC100217184 [GRMZM2G046924] or LOC100272439 [GRMZM2G414528] or LOC100217184 [GRMZM2G046924] or LOC100384578 [GRMZM2G113165] or LOC100217184 [GRMZM2G046924] or LOC100282652 [GRMZM2G113191] or GRMZM2G348512 or LOC100275493 [GRMZM2G121878] or GRMZM2G348512 or LOC100274185 [GRMZM5G807267] or GRMZM2G348512 or LOC100272575 [GRMZM2G024495] or GRMZM2G348512 or LOC100193864 [GRMZM2G088208] or GRMZM2G348512 or LOC100272439 [GRMZM2G414528] or GRMZM2G348512 or LOC100384578 [GRMZM2G113165] or GRMZM2G348512 or LOC100282652 [GRMZM2G113191] or LOC100275493 [GRMZM2G121878] or LOC100274185 [GRMZM5G807267] or LOC100275493 [GRMZM2G121878] or LOC100272575 [GRMZM2G024495] or LOC100275493 [GRMZM2G121878] or LOC100193864 [GRMZM2G088208] or LOC100275493 [GRMZM2G121878] or LOC100272439 [GRMZM2G414528] or LOC100275493 [GRMZM2G121878] or LOC100384578 [GRMZM2G113165] or LOC100275493 [GRMZM2G121878] or LOC100282652 [GRMZM2G113191] or LOC100274185 [GRMZM5G807267] or LOC100272575 [GRMZM2G024495] or LOC100274185 [GRMZM5G807267] or LOC100193864 [GRMZM2G088208] or LOC100274185 [GRMZM5G807267] or LOC100272439 [GRMZM2G414528] or LOC100274185 [GRMZM5G807267] or LOC100384578 [GRMZM2G113165] or LOC100274185 [GRMZM5G807267] or LOC100282652 [GRMZM2G113191] or LOC100272575 [GRMZM2G024495] or LOC100193864 [GRMZM2G088208] or LOC100272575 [GRMZM2G024495] or LOC100272439 [GRMZM2G414528] or LOC100272575 [GRMZM2G024495] or LOC100384578 [GRMZM2G113165] or LOC100272575 [GRMZM2G024495] or LOC100282652 [GRMZM2G113191] or LOC100193864 [GRMZM2G088208] or LOC100272439 [GRMZM2G414528] or LOC100193864 [GRMZM2G088208] or LOC100384578 [GRMZM2G113165] or LOC100193864 [GRMZM2G088208] or LOC100282652 [GRMZM2G113191] or LOC100272439 [GRMZM2G414528] or LOC100384578 [GRMZM2G113165] or LOC100272439 [GRMZM2G414528] or LOC100282652 [GRMZM2G113191] or LOC100384578 [GRMZM2G113165] or LOC100282652 [GRMZM2G113191]

12. carbamate hydro-lyase|cyanate hydratase |cyanate C-N-lyase
   H+ + HCO3 + Cyanate -> CO2 + Carbamate  ( Bundle sheath cytosol)
   Genes: LOC100284448 [GRMZM2G134747]

13. carbamate hydro-lyase
   Carbamate -> Ammonia + CO2  ( Bundle sheath cytosol)
   Genes: LOC100284448 [GRMZM2G134747]

14. carbonate hydro-lyase (carbon-dioxide-forming)
   H2O + CO2 -> H+ + HCO3  ( Bundle sheath mitochondria)
   Genes: LOC100279972 [GRMZM2G009633] or LOC103634649 [GRMZM2G140885] or LOC100279972 [GRMZM2G009633] or LOC100382491 [GRMZM2G094165] or LOC100279972 [GRMZM2G009633] or LOC100283312 [GRMZM2G145101] or LOC100279972 [GRMZM2G009633] or LOC100382844 [GRMZM2G037177] or LOC100279972 [GRMZM2G009633] or LOC100280638 [GRMZM2G087259] or LOC100279972 [GRMZM2G009633] or LOC100384165 [GRMZM2G164182] or LOC100279972 [GRMZM2G009633] or LOC100217184 [GRMZM2G046924] or LOC100279972 [GRMZM2G009633] or GRMZM2G348512 or LOC100279972 [GRMZM2G009633] or LOC100275493 [GRMZM2G121878] or LOC100279972 [GRMZM2G009633] or LOC100274185 [GRMZM5G807267] or LOC100279972 [GRMZM2G009633] or LOC100272575 [GRMZM2G024495] or LOC100279972 [GRMZM2G009633] or LOC100193864 [GRMZM2G088208] or LOC100279972 [GRMZM2G009633] or LOC100272439 [GRMZM2G414528] or LOC100279972 [GRMZM2G009633] or LOC100384578 [GRMZM2G113165] or LOC100279972 [GRMZM2G009633] or LOC100282652 [GRMZM2G113191] or LOC103634649 [GRMZM2G140885] or LOC100382491 [GRMZM2G094165] or LOC103634649 [GRMZM2G140885] or LOC100283312 [GRMZM2G145101] or LOC103634649 [GRMZM2G140885] or LOC100382844 [GRMZM2G037177] or LOC103634649 [GRMZM2G140885] or LOC100280638 [GRMZM2G087259] or LOC103634649 [GRMZM2G140885] or LOC100384165 [GRMZM2G164182] or LOC103634649 [GRMZM2G140885] or LOC100217184 [GRMZM2G046924] or LOC103634649 [GRMZM2G140885] or GRMZM2G348512 or LOC103634649 [GRMZM2G140885] or LOC100275493 [GRMZM2G121878] or LOC103634649 [GRMZM2G140885] or LOC100274185 [GRMZM5G807267] or LOC103634649 [GRMZM2G140885] or LOC100272575 [GRMZM2G024495] or LOC103634649 [GRMZM2G140885] or LOC100193864 [GRMZM2G088208] or LOC103634649 [GRMZM2G140885] or LOC100272439 [GRMZM2G414528] or LOC103634649 [GRMZM2G140885] or LOC100384578 [GRMZM2G113165] or LOC103634649 [GRMZM2G140885] or LOC100282652 [GRMZM2G113191] or LOC100382491 [GRMZM2G094165] or LOC100283312 [GRMZM2G145101] or LOC100382491 [GRMZM2G094165] or LOC100382844 [GRMZM2G037177] or LOC100382491 [GRMZM2G094165] or LOC100280638 [GRMZM2G087259] or LOC100382491 [GRMZM2G094165] or LOC100384165 [GRMZM2G164182] or LOC100382491 [GRMZM2G094165] or LOC100217184 [GRMZM2G046924] or LOC100382491 [GRMZM2G094165] or GRMZM2G348512 or LOC100382491 [GRMZM2G094165] or LOC100275493 [GRMZM2G121878] or LOC100382491 [GRMZM2G094165] or LOC100274185 [GRMZM5G807267] or LOC100382491 [GRMZM2G094165] or LOC100272575 [GRMZM2G024495] or LOC100382491 [GRMZM2G094165] or LOC100193864 [GRMZM2G088208] or LOC100382491 [GRMZM2G094165] or LOC100272439 [GRMZM2G414528] or LOC100382491 [GRMZM2G094165] or LOC100384578 [GRMZM2G113165] or LOC100382491 [GRMZM2G094165] or LOC100282652 [GRMZM2G113191] or LOC100283312 [GRMZM2G145101] or LOC100382844 [GRMZM2G037177] or LOC100283312 [GRMZM2G145101] or LOC100280638 [GRMZM2G087259] or LOC100283312 [GRMZM2G145101] or LOC100384165 [GRMZM2G164182] or LOC100283312 [GRMZM2G145101] or LOC100217184 [GRMZM2G046924] or LOC100283312 [GRMZM2G145101] or GRMZM2G348512 or LOC100283312 [GRMZM2G145101] or LOC100275493 [GRMZM2G121878] or LOC100283312 [GRMZM2G145101] or LOC100274185 [GRMZM5G807267] or LOC100283312 [GRMZM2G145101] or LOC100272575 [GRMZM2G024495] or LOC100283312 [GRMZM2G145101] or LOC100193864 [GRMZM2G088208] or LOC100283312 [GRMZM2G145101] or LOC100272439 [GRMZM2G414528] or LOC100283312 [GRMZM2G145101] or LOC100384578 [GRMZM2G113165] or LOC100283312 [GRMZM2G145101] or LOC100282652 [GRMZM2G113191] or LOC100382844 [GRMZM2G037177] or LOC100280638 [GRMZM2G087259] or LOC100382844 [GRMZM2G037177] or LOC100384165 [GRMZM2G164182] or LOC100382844 [GRMZM2G037177] or LOC100217184 [GRMZM2G046924] or LOC100382844 [GRMZM2G037177] or GRMZM2G348512 or LOC100382844 [GRMZM2G037177] or LOC100275493 [GRMZM2G121878] or LOC100382844 [GRMZM2G037177] or LOC100274185 [GRMZM5G807267] or LOC100382844 [GRMZM2G037177] or LOC100272575 [GRMZM2G024495] or LOC100382844 [GRMZM2G037177] or LOC100193864 [GRMZM2G088208] or LOC100382844 [GRMZM2G037177] or LOC100272439 [GRMZM2G414528] or LOC100382844 [GRMZM2G037177] or LOC100384578 [GRMZM2G113165] or LOC100382844 [GRMZM2G037177] or LOC100282652 [GRMZM2G113191] or LOC100280638 [GRMZM2G087259] or LOC100384165 [GRMZM2G164182] or LOC100280638 [GRMZM2G087259] or LOC100217184 [GRMZM2G046924] or LOC100280638 [GRMZM2G087259] or GRMZM2G348512 or LOC100280638 [GRMZM2G087259] or LOC100275493 [GRMZM2G121878] or LOC100280638 [GRMZM2G087259] or LOC100274185 [GRMZM5G807267] or LOC100280638 [GRMZM2G087259] or LOC100272575 [GRMZM2G024495] or LOC100280638 [GRMZM2G087259] or LOC100193864 [GRMZM2G088208] or LOC100280638 [GRMZM2G087259] or LOC100272439 [GRMZM2G414528] or LOC100280638 [GRMZM2G087259] or LOC100384578 [GRMZM2G113165] or LOC100280638 [GRMZM2G087259] or LOC100282652 [GRMZM2G113191] or LOC100384165 [GRMZM2G164182] or LOC100217184 [GRMZM2G046924] or LOC100384165 [GRMZM2G164182] or GRMZM2G348512 or LOC100384165 [GRMZM2G164182] or LOC100275493 [GRMZM2G121878] or LOC100384165 [GRMZM2G164182] or LOC100274185 [GRMZM5G807267] or LOC100384165 [GRMZM2G164182] or LOC100272575 [GRMZM2G024495] or LOC100384165 [GRMZM2G164182] or LOC100193864 [GRMZM2G088208] or LOC100384165 [GRMZM2G164182] or LOC100272439 [GRMZM2G414528] or LOC100384165 [GRMZM2G164182] or LOC100384578 [GRMZM2G113165] or LOC100384165 [GRMZM2G164182] or LOC100282652 [GRMZM2G113191] or LOC100217184 [GRMZM2G046924] or GRMZM2G348512 or LOC100217184 [GRMZM2G046924] or LOC100275493 [GRMZM2G121878] or LOC100217184 [GRMZM2G046924] or LOC100274185 [GRMZM5G807267] or LOC100217184 [GRMZM2G046924] or LOC100272575 [GRMZM2G024495] or LOC100217184 [GRMZM2G046924] or LOC100193864 [GRMZM2G088208] or LOC100217184 [GRMZM2G046924] or LOC100272439 [GRMZM2G414528] or LOC100217184 [GRMZM2G046924] or LOC100384578 [GRMZM2G113165] or LOC100217184 [GRMZM2G046924] or LOC100282652 [GRMZM2G113191] or GRMZM2G348512 or LOC100275493 [GRMZM2G121878] or GRMZM2G348512 or LOC100274185 [GRMZM5G807267] or GRMZM2G348512 or LOC100272575 [GRMZM2G024495] or GRMZM2G348512 or LOC100193864 [GRMZM2G088208] or GRMZM2G348512 or LOC100272439 [GRMZM2G414528] or GRMZM2G348512 or LOC100384578 [GRMZM2G113165] or GRMZM2G348512 or LOC100282652 [GRMZM2G113191] or LOC100275493 [GRMZM2G121878] or LOC100274185 [GRMZM5G807267] or LOC100275493 [GRMZM2G121878] or LOC100272575 [GRMZM2G024495] or LOC100275493 [GRMZM2G121878] or LOC100193864 [GRMZM2G088208] or LOC100275493 [GRMZM2G121878] or LOC100272439 [GRMZM2G414528] or LOC100275493 [GRMZM2G121878] or LOC100384578 [GRMZM2G113165] or LOC100275493 [GRMZM2G121878] or LOC100282652 [GRMZM2G113191] or LOC100274185 [GRMZM5G807267] or LOC100272575 [GRMZM2G024495] or LOC100274185 [GRMZM5G807267] or LOC100193864 [GRMZM2G088208] or LOC100274185 [GRMZM5G807267] or LOC100272439 [GRMZM2G414528] or LOC100274185 [GRMZM5G807267] or LOC100384578 [GRMZM2G113165] or LOC100274185 [GRMZM5G807267] or LOC100282652 [GRMZM2G113191] or LOC100272575 [GRMZM2G024495] or LOC100193864 [GRMZM2G088208] or LOC100272575 [GRMZM2G024495] or LOC100272439 [GRMZM2G414528] or LOC100272575 [GRMZM2G024495] or LOC100384578 [GRMZM2G113165] or LOC100272575 [GRMZM2G024495] or LOC100282652 [GRMZM2G113191] or LOC100193864 [GRMZM2G088208] or LOC100272439 [GRMZM2G414528] or LOC100193864 [GRMZM2G088208] or LOC100384578 [GRMZM2G113165] or LOC100193864 [GRMZM2G088208] or LOC100282652 [GRMZM2G113191] or LOC100272439 [GRMZM2G414528] or LOC100384578 [GRMZM2G113165] or LOC100272439 [GRMZM2G414528] or LOC100282652 [GRMZM2G113191] or LOC100384578 [GRMZM2G113165] or LOC100282652 [GRMZM2G113191]

15. carbamate hydro-lyase|cyanate hydratase |cyanate C-N-lyase
   H+ + HCO3 + Cyanate -> CO2 + Carbamate  ( Bundle sheath mitochondria)
   Genes: LOC100284448 [GRMZM2G134747]

16. carbamate hydro-lyase
   Carbamate -> CO2 + Ammonia  ( Bundle sheath mitochondria)
   Genes: LOC100284448 [GRMZM2G134747]

17. carbonate hydro-lyase (carbon-dioxide-forming)
   H2O + CO2 -> H+ + HCO3  ( Bundle sheath plastid)
   Genes: LOC100279972 [GRMZM2G009633] or LOC103634649 [GRMZM2G140885] or LOC100279972 [GRMZM2G009633] or LOC100382491 [GRMZM2G094165] or LOC100279972 [GRMZM2G009633] or LOC100283312 [GRMZM2G145101] or LOC100279972 [GRMZM2G009633] or LOC100382844 [GRMZM2G037177] or LOC100279972 [GRMZM2G009633] or LOC100280638 [GRMZM2G087259] or LOC100279972 [GRMZM2G009633] or LOC100384165 [GRMZM2G164182] or LOC100279972 [GRMZM2G009633] or LOC100217184 [GRMZM2G046924] or LOC100279972 [GRMZM2G009633] or GRMZM2G348512 or LOC100279972 [GRMZM2G009633] or LOC100275493 [GRMZM2G121878] or LOC100279972 [GRMZM2G009633] or LOC100274185 [GRMZM5G807267] or LOC100279972 [GRMZM2G009633] or LOC100272575 [GRMZM2G024495] or LOC100279972 [GRMZM2G009633] or LOC100193864 [GRMZM2G088208] or LOC100279972 [GRMZM2G009633] or LOC100272439 [GRMZM2G414528] or LOC100279972 [GRMZM2G009633] or LOC100384578 [GRMZM2G113165] or LOC100279972 [GRMZM2G009633] or LOC100282652 [GRMZM2G113191] or LOC103634649 [GRMZM2G140885] or LOC100382491 [GRMZM2G094165] or LOC103634649 [GRMZM2G140885] or LOC100283312 [GRMZM2G145101] or LOC103634649 [GRMZM2G140885] or LOC100382844 [GRMZM2G037177] or LOC103634649 [GRMZM2G140885] or LOC100280638 [GRMZM2G087259] or LOC103634649 [GRMZM2G140885] or LOC100384165 [GRMZM2G164182] or LOC103634649 [GRMZM2G140885] or LOC100217184 [GRMZM2G046924] or LOC103634649 [GRMZM2G140885] or GRMZM2G348512 or LOC103634649 [GRMZM2G140885] or LOC100275493 [GRMZM2G121878] or LOC103634649 [GRMZM2G140885] or LOC100274185 [GRMZM5G807267] or LOC103634649 [GRMZM2G140885] or LOC100272575 [GRMZM2G024495] or LOC103634649 [GRMZM2G140885] or LOC100193864 [GRMZM2G088208] or LOC103634649 [GRMZM2G140885] or LOC100272439 [GRMZM2G414528] or LOC103634649 [GRMZM2G140885] or LOC100384578 [GRMZM2G113165] or LOC103634649 [GRMZM2G140885] or LOC100282652 [GRMZM2G113191] or LOC100382491 [GRMZM2G094165] or LOC100283312 [GRMZM2G145101] or LOC100382491 [GRMZM2G094165] or LOC100382844 [GRMZM2G037177] or LOC100382491 [GRMZM2G094165] or LOC100280638 [GRMZM2G087259] or LOC100382491 [GRMZM2G094165] or LOC100384165 [GRMZM2G164182] or LOC100382491 [GRMZM2G094165] or LOC100217184 [GRMZM2G046924] or LOC100382491 [GRMZM2G094165] or GRMZM2G348512 or LOC100382491 [GRMZM2G094165] or LOC100275493 [GRMZM2G121878] or LOC100382491 [GRMZM2G094165] or LOC100274185 [GRMZM5G807267] or LOC100382491 [GRMZM2G094165] or LOC100272575 [GRMZM2G024495] or LOC100382491 [GRMZM2G094165] or LOC100193864 [GRMZM2G088208] or LOC100382491 [GRMZM2G094165] or LOC100272439 [GRMZM2G414528] or LOC100382491 [GRMZM2G094165] or LOC100384578 [GRMZM2G113165] or LOC100382491 [GRMZM2G094165] or LOC100282652 [GRMZM2G113191] or LOC100283312 [GRMZM2G145101] or LOC100382844 [GRMZM2G037177] or LOC100283312 [GRMZM2G145101] or LOC100280638 [GRMZM2G087259] or LOC100283312 [GRMZM2G145101] or LOC100384165 [GRMZM2G164182] or LOC100283312 [GRMZM2G145101] or LOC100217184 [GRMZM2G046924] or LOC100283312 [GRMZM2G145101] or GRMZM2G348512 or LOC100283312 [GRMZM2G145101] or LOC100275493 [GRMZM2G121878] or LOC100283312 [GRMZM2G145101] or LOC100274185 [GRMZM5G807267] or LOC100283312 [GRMZM2G145101] or LOC100272575 [GRMZM2G024495] or LOC100283312 [GRMZM2G145101] or LOC100193864 [GRMZM2G088208] or LOC100283312 [GRMZM2G145101] or LOC100272439 [GRMZM2G414528] or LOC100283312 [GRMZM2G145101] or LOC100384578 [GRMZM2G113165] or LOC100283312 [GRMZM2G145101] or LOC100282652 [GRMZM2G113191] or LOC100382844 [GRMZM2G037177] or LOC100280638 [GRMZM2G087259] or LOC100382844 [GRMZM2G037177] or LOC100384165 [GRMZM2G164182] or LOC100382844 [GRMZM2G037177] or LOC100217184 [GRMZM2G046924] or LOC100382844 [GRMZM2G037177] or GRMZM2G348512 or LOC100382844 [GRMZM2G037177] or LOC100275493 [GRMZM2G121878] or LOC100382844 [GRMZM2G037177] or LOC100274185 [GRMZM5G807267] or LOC100382844 [GRMZM2G037177] or LOC100272575 [GRMZM2G024495] or LOC100382844 [GRMZM2G037177] or LOC100193864 [GRMZM2G088208] or LOC100382844 [GRMZM2G037177] or LOC100272439 [GRMZM2G414528] or LOC100382844 [GRMZM2G037177] or LOC100384578 [GRMZM2G113165] or LOC100382844 [GRMZM2G037177] or LOC100282652 [GRMZM2G113191] or LOC100280638 [GRMZM2G087259] or LOC100384165 [GRMZM2G164182] or LOC100280638 [GRMZM2G087259] or LOC100217184 [GRMZM2G046924] or LOC100280638 [GRMZM2G087259] or GRMZM2G348512 or LOC100280638 [GRMZM2G087259] or LOC100275493 [GRMZM2G121878] or LOC100280638 [GRMZM2G087259] or LOC100274185 [GRMZM5G807267] or LOC100280638 [GRMZM2G087259] or LOC100272575 [GRMZM2G024495] or LOC100280638 [GRMZM2G087259] or LOC100193864 [GRMZM2G088208] or LOC100280638 [GRMZM2G087259] or LOC100272439 [GRMZM2G414528] or LOC100280638 [GRMZM2G087259] or LOC100384578 [GRMZM2G113165] or LOC100280638 [GRMZM2G087259] or LOC100282652 [GRMZM2G113191] or LOC100384165 [GRMZM2G164182] or LOC100217184 [GRMZM2G046924] or LOC100384165 [GRMZM2G164182] or GRMZM2G348512 or LOC100384165 [GRMZM2G164182] or LOC100275493 [GRMZM2G121878] or LOC100384165 [GRMZM2G164182] or LOC100274185 [GRMZM5G807267] or LOC100384165 [GRMZM2G164182] or LOC100272575 [GRMZM2G024495] or LOC100384165 [GRMZM2G164182] or LOC100193864 [GRMZM2G088208] or LOC100384165 [GRMZM2G164182] or LOC100272439 [GRMZM2G414528] or LOC100384165 [GRMZM2G164182] or LOC100384578 [GRMZM2G113165] or LOC100384165 [GRMZM2G164182] or LOC100282652 [GRMZM2G113191] or LOC100217184 [GRMZM2G046924] or GRMZM2G348512 or LOC100217184 [GRMZM2G046924] or LOC100275493 [GRMZM2G121878] or LOC100217184 [GRMZM2G046924] or LOC100274185 [GRMZM5G807267] or LOC100217184 [GRMZM2G046924] or LOC100272575 [GRMZM2G024495] or LOC100217184 [GRMZM2G046924] or LOC100193864 [GRMZM2G088208] or LOC100217184 [GRMZM2G046924] or LOC100272439 [GRMZM2G414528] or LOC100217184 [GRMZM2G046924] or LOC100384578 [GRMZM2G113165] or LOC100217184 [GRMZM2G046924] or LOC100282652 [GRMZM2G113191] or GRMZM2G348512 or LOC100275493 [GRMZM2G121878] or GRMZM2G348512 or LOC100274185 [GRMZM5G807267] or GRMZM2G348512 or LOC100272575 [GRMZM2G024495] or GRMZM2G348512 or LOC100193864 [GRMZM2G088208] or GRMZM2G348512 or LOC100272439 [GRMZM2G414528] or GRMZM2G348512 or LOC100384578 [GRMZM2G113165] or GRMZM2G348512 or LOC100282652 [GRMZM2G113191] or LOC100275493 [GRMZM2G121878] or LOC100274185 [GRMZM5G807267] or LOC100275493 [GRMZM2G121878] or LOC100272575 [GRMZM2G024495] or LOC100275493 [GRMZM2G121878] or LOC100193864 [GRMZM2G088208] or LOC100275493 [GRMZM2G121878] or LOC100272439 [GRMZM2G414528] or LOC100275493 [GRMZM2G121878] or LOC100384578 [GRMZM2G113165] or LOC100275493 [GRMZM2G121878] or LOC100282652 [GRMZM2G113191] or LOC100274185 [GRMZM5G807267] or LOC100272575 [GRMZM2G024495] or LOC100274185 [GRMZM5G807267] or LOC100193864 [GRMZM2G088208] or LOC100274185 [GRMZM5G807267] or LOC100272439 [GRMZM2G414528] or LOC100274185 [GRMZM5G807267] or LOC100384578 [GRMZM2G113165] or LOC100274185 [GRMZM5G807267] or LOC100282652 [GRMZM2G113191] or LOC100272575 [GRMZM2G024495] or LOC100193864 [GRMZM2G088208] or LOC100272575 [GRMZM2G024495] or LOC100272439 [GRMZM2G414528] or LOC100272575 [GRMZM2G024495] or LOC100384578 [GRMZM2G113165] or LOC100272575 [GRMZM2G024495] or LOC100282652 [GRMZM2G113191] or LOC100193864 [GRMZM2G088208] or LOC100272439 [GRMZM2G414528] or LOC100193864 [GRMZM2G088208] or LOC100384578 [GRMZM2G113165] or LOC100193864 [GRMZM2G088208] or LOC100282652 [GRMZM2G113191] or LOC100272439 [GRMZM2G414528] or LOC100384578 [GRMZM2G113165] or LOC100272439 [GRMZM2G414528] or LOC100282652 [GRMZM2G113191] or LOC100384578 [GRMZM2G113165] or LOC100282652 [GRMZM2G113191]